Generated by homology with MetaCyc database (JunGeng/Microbiota-D3): starch biosynthesis
Organism: Eshraghiella crossota DSM 2876
3 reactions and 4 genes.

1. ADP-glucose pyrophosphorylase;glucose 1-phosphate adenylyltransferase;glucose-1-phosphate adenylyltransferase, EC 2.7.7.27
   ATP + alpha-D-glucopyranose 1-phosphate + H+ => ADP-alpha-D-glucose + diphosphate  (system)
   Genes: glgD or NQ527_RS11515

2. phosphoglucomutase;alpha-phosphoglucomutase, EC 5.4.2.2
   alpha-D-glucopyranose 1-phosphate <=> D-glucose-6-phosphate  (system)
   Genes: NQ527_RS03950

3. phosphohexose isomerase;phosphoglucose isomerase;glucose-6-phosphate isomerase;Glucose-6-phosphate isomerase;glucose 6-phosphate isomerase, EC 5.3.1.9
   D-glucose-6-phosphate <=> beta-D-fructofuranose 6-phosphate  (system)
   Genes: NQ527_RS00285

Genes: glgD, NQ527_RS11515, NQ527_RS03950, NQ527_RS00285